superpathway of glucose and xylose degradation in an organism or community that the file does not name
Subsystem of 4_gapfilling_aucome (AuReMe/MeneVal), a genome-scale metabolic model of an organism or community that the file does not name. It holds 7 reactions and 16 genes.

1. Enolase (2PGADEHYDRAT-RXN)
   2-phospho-D-glycerate <=> H2O + phosphoenolpyruvate  (cytosol)
   Genes: (c1971) or (c3344) or (c4920)

2. Pyruvate kinase I (PEPDEPHOS-RXN)
   H+ + phosphoenolpyruvate + ADP => pyruvate + ATP  (cytosol)
   Genes: (c2268) or (c2071)

3. D-lactate dehydrogenase (DLACTDEHYDROGNAD-RXN)
   (R)-lactate + NAD+ <=> pyruvate + NADH + H+  (cytosol)
   Genes: (c2664) or (c1827)

4. Transketolase 1 (2TRANSKETO-RXN)
   D-erythrose 4-phosphate + D-xylulose 5-phosphate <=> β-D-fructofuranose 6-phosphate + D-glyceraldehyde 3-phosphate  (cytosol)
   Genes: (c3520) or (c4759 and c2990) or (c2990) or (c4759)

5. Glyceraldehyde 3-phosphate dehydrogenase A (GAPOXNPHOSPHN-RXN)
   D-glyceraldehyde 3-phosphate + phosphate + NAD+ <=> H+ + 3-phospho-D-glyceroyl phosphate + NADH  (cytosol)
   Genes: (c2184) or (c1843)

6. Phosphoglycerate kinase (PHOSGLYPHOS-RXN)
   3-phospho-D-glycerate + ATP <=> 3-phospho-D-glyceroyl phosphate + ADP  (cytosol)
   Genes: c3504

7. Probable phosphoglycerate mutase 2 (3PGAREARR-RXN)
   2-phospho-D-glycerate <=> 3-phospho-D-glycerate  (cytosol)
   Genes: (c4438) or (c0831) or (c5482)